Cardiolipin Biosynthesis CL(a-13:0/a-13:0/i-16:0/i-15:0)[rac] (SMP0408050)

Organism: Mus musculus
Category: Metabolite Pathway / Metabolic

Reactions among these elements
1. Dihydroxyacetone phosphate + NADH => Glycerol 3-phosphate + NAD; catalysed by Glycerol-3-phosphate dehydrogenase [NAD(+)], cytoplasmic (Gpd1)
2. Anteisotridecanoyl-CoA + Glycerol 3-phosphate => Coenzyme A + LysoPA(a-13:0/0:0); catalysed by Glycerol-3-phosphate acyltransferase
3. LysoPA(a-13:0/0:0) + Anteisotridecanoyl-CoA => PA(a-13:0/a-13:0) + Coenzyme A; catalysed by 1-Acyl-sn-glycerol-3-phosphate acyltransferase epsilon
4. Cytidine triphosphate + PA(a-13:0/a-13:0) => Pyrophosphate + CDP-DG(a-13:0/a-13:0); catalysed by Phosphatidate cytidylyltransferase 2
5. CDP-DG(a-13:0/a-13:0) + Glycerol 3-phosphate => PGP(a-13:0/a-13:0) + Cytidine monophosphate; catalysed by CDP-diacylglycerol--glycerol-3-phosphate 3-phosphatidyltransferase, mitochondrial

Proteins
Glycerol-3-phosphate dehydrogenase [NAD(+)], cytoplasmic (Gpd1, P13707); Glycerol-3-phosphate dehydrogenase [NAD(+)], cytoplasmic (Gpd1, Q5DTS5); 1-Acyl-sn-glycerol-3-phosphate acyltransferase epsilon (Agpat5, Q9D1E8); 1-acyl-sn-glycerol-3-phosphate acyltransferase epsilon (Agpat5, Q8CGN6); Phosphatidate cytidylyltransferase 2 (Cds2, Q99L43); Phosphatidate cytidylyltransferase 2 (Cds2, Q6NSU1); CDP-diacylglycerol--glycerol-3-phosphate 3-phosphatidyltransferase, mitochondrial (Pgs1, Q8BHF7); CDP-diacylglycerol--glycerol-3-phosphate 3-phosphatidyltransferase, mitochondrial (Pgs1, Q8R4R7); Phosphatidylglycerophosphatase and protein-tyrosine phosphatase 1 (Ptpmt1, Q66GT5); Phosphatidylglycerophosphatase and protein-tyrosine phosphatase 1 (Ptpmt1, Q9D622); Glycerol-3-phosphate acyltransferase; Cardiolipin synthase

Genes in the diagram
Gpam, Crls1

Metabolites
Anteisotridecanoyl-CoA; CDP-DG(a-13:0/a-13:0); CDP-DG(i-16:0/i-15:0); Coenzyme A; Cytidine monophosphate; Cytidine triphosphate; Dihydroxyacetone phosphate; Glycerol 3-phosphate; Hydrogen Ion; LysoPA(a-13:0/0:0); NAD; NADH; PA(a-13:0/a-13:0); PG(16:0/16:0); PGP(a-13:0/a-13:0); Phosphate; Pyrophosphate; Water

Description
Cardiolipin (CL) is an important component of the inner mitochondrial membrane where it constitutes about 20% of the total lipid composition. It is essential for the optimal function of numerous enzymes that are involved in mitochondrial energy metabolism (Wikipedia). Cardiolipin biosynthesis occurs mainly in the mitochondria, but there also exists an alternative synthesis route for CDP-diacylglycerol that takes place in the endoplasmic reticulum. This second route may supplement this pathway. All membrane-localized enzymes are coloured dark green in the image. First, dihydroxyacetone phosphate (or glycerone phosphate) from glycolysis is used by the cytosolic enzyme glycerol-3-phosphate dehydrogenase [NAD(+)] to synthesize sn-glycerol 3-phosphate. Second, the mitochondrial outer membrane enzyme glycerol-3-phosphate acyltransferase esterifies an acyl-group to the sn-1 position of sn-glycerol 3-phosphate to form 1-acyl-sn-glycerol 3-phosphate (lysophosphatidic acid or LPA). Third, the enzyme 1-acyl-sn-glycerol-3-phosphate acyltransferase converts LPA into phosphatidic acid (PA or 1,2-diacyl-sn-glycerol 3-phosphate) by esterifying an acyl-group to the sn-2 position of the glycerol backbone. PA is then transferred to the inner mitochondrial membrane to continue cardiolipin synthesis. Fourth, magnesium-dependent phosphatidate cytidylyltransferase catalyzes the conversion of PA into CDP-diacylglycerol. Fifth, CDP-diacylglycerol--glycerol-3-phosphate 3-phosphatidyltransferase synthesizes phosphatidylglycerophosphate (PGP). Sixth, phosphatidylglycerophosphatase and protein-tyrosine phosphatase dephosphorylates PGP to form phosphatidylglycerol (PG). Last, cardiolipin synthase catalyzes the synthesis of cardiolipin by transferring a phosphatidyl group from a second CDP-diacylglycerol to PG. It requires a divalent metal cation cofactor.

References
PMID 3027100, PMID 3755721, PMID 3015943, PMID 1721057, PMID 16682971, PMID 16141072